Cardiolipin Biosynthesis CL(10:0/11:0/11:0/i-19:0) (SMP0175898, PW177590)

Organism: Homo sapiens
Category: Metabolic

Summary:
Cardiolipin (CL) is an important component of the inner mitochondrial membrane where it constitutes about 20% of the total lipid composition. It is essential for the optimal function of numerous enzymes that are involved in mitochondrial energy metabolism (Wikipedia). Cardiolipin biosynthesis occurs mainly in the mitochondria, but there also exists an alternative synthesis route for CDP-diacylglycerol that takes place in the endoplasmic reticulum. This second route may supplement this pathway. All membrane-localized enzymes are coloured dark green in the image. First, dihydroxyacetone phosphate (or glycerone phosphate) from glycolysis is used by the cytosolic enzyme glycerol-3-phosphate dehydrogenase [NAD(+)] to synthesize sn-glycerol 3-phosphate. Second, the mitochondrial outer membrane enzyme glycerol-3-phosphate acyltransferase esterifies an acyl-group to the sn-1 position of sn-glycerol 3-phosphate to form 1-acyl-sn-glycerol 3-phosphate (lysophosphatidic acid or LPA). Third, the enzyme 1-acyl-sn-glycerol-3-phosphate acyltransferase converts LPA into phosphatidic acid (PA or 1,2-diacyl-sn-glycerol 3-phosphate) by esterifying an acyl-group to the sn-2 position of the glycerol backbone. PA is then transferred to the inner mitochondrial membrane to continue cardiolipin synthesis. Fourth, magnesium-dependent phosphatidate cytidylyltransferase catalyzes the conversion of PA into CDP-diacylglycerol. Fifth, CDP-diacylglycerol--glycerol-3-phosphate 3-phosphatidyltransferase synthesizes phosphatidylglycerophosphate (PGP). Sixth, phosphatidylglycerophosphatase and protein-tyrosine phosphatase dephosphorylates PGP to form phosphatidylglycerol (PG). Last, cardiolipin synthase catalyzes the synthesis of cardiolipin by transferring a phosphatidyl group from a second CDP-diacylglycerol to PG. It requires a divalent metal cation cofactor.

Proteins:
Glycerol-3-phosphate dehydrogenase [NAD(+)], cytoplasmic (GPD1, P21695); 1-Acyl-sn-glycerol-3-phosphate acyltransferase epsilon (AGPAT5, Q9NUQ2); Phosphatidate cytidylyltransferase 2 (CDS2, O95674); CDP-diacylglycerol--glycerol-3-phosphate 3-phosphatidyltransferase, mitochondrial (PGS1, Q32NB8); Phosphatidylglycerophosphatase and protein-tyrosine phosphatase 1 (PTPMT1, Q8WUK0); Cardiolipin synthase (CRLS1, Q9UJA2); Glycerol-3-phosphate acyltransferase

Genes in the diagram:
GPAM

Metabolites:
Coenzyme A; Cytidine monophosphate; Cytidine triphosphate; Decanoyl-CoA; Dihydroxyacetone phosphate; Glycerol 3-phosphate; Hydrogen Ion; LysoPA(10:0/0:0); NAD; NADH; PG(16:0/16:0); Phosphate; Pyrophosphate; Undecanoyl-CoA; Water

Reactions among these elements:
1. Dihydroxyacetone phosphate + NADH => Glycerol 3-phosphate + NAD; enzyme: Glycerol-3-phosphate dehydrogenase [NAD(+)], cytoplasmic (GPD1)
2. Decanoyl-CoA + Glycerol 3-phosphate => Coenzyme A + LysoPA(10:0/0:0); enzyme: Glycerol-3-phosphate acyltransferase (GPAM), glycerol-3-phosphate acyltransferase

References:
PMID 16678169, PMID 21173190, PMID 22409430, PMID 18238778, PMID 16460752, PMID 24549054, PMID 7772607, PMID 14702039, PMID 17974005